1,3-dimethylbenzene degradation to 3-methylbenzoate in Megasphaera sp. MJR8396C
Subsystem of 2775506928_genes (wtscott31/megasphaera-mjr8396c-gem), a genome-scale metabolic model of Megasphaera sp. MJR8396C. It holds 9 reactions and 3 genes.

reaction | equation | compartment | EC | gene rule | PMID
rxn00957_c0: 4-hydroxybenzaldehyde:NAD+ oxidoreductase | H2O + NAD + p-Hydroxybenzaldehyde ⇌ 2 H+ + NADH + 4-Hydroxybenzoate | cytosol | 1.2.1.64 | 2776383028 or 2776383276 | -
rxn01032_c0: Benzaldehyde:NAD+ oxidoreductase | H2O + NAD + Benzaldehyde ⇌ 2 H+ + NADH + Benzoate | cytosol | 1.2.1.29 | 2776383028 | -
rxn01902_c0: Phenylethylalcohol:NAD+ oxidoreductase | NAD + 2-phenylethanol ⇌ H+ + NADH + alpha-Tolualdehyde | cytosol | 1.1.1.1 | 2776383206 | -
rxn02996_c0: 4-Hydroxyphenylethanol:NAD+ oxidoreductase | NAD + Tyrosol ⇌ H+ + NADH + 4-Hydroxyphenylacetaldehyde | cytosol | 1.1.1.1 | 2776383206 | -
rxn03601_c0: p-Methylbenzaldehyde:NADP+ oxidoreductase | H2O + NADP + p-Tolualdehyde ⇌ 2 H+ + NADPH + Toluate | cytosol | 1.2.1.28 | - | -
rxn03934_c0: rxn03934 | H2O + NADP + o-Tolualdehyde ⇌ 2 H+ + NADPH + o-Toluate | cytosol | 1.2.1.28 | - | -
rxn03935_c0: rxn03935 | H2O + NADP + m-Tolualdehyde ⇌ 2 H+ + NADPH + m-toluate | cytosol | 1.2.1.28 | - | -
rxn12781_c0: Benzaldehyde dehydrogenase | H2O + NAD + m-Tolualdehyde ⇌ 2 H+ + NADH + m-toluate | cytosol | 1.2.1.28 | - | -
rxn07482_c0: 3-hydroxybenzaldehyde:NAD+ oxidoreductase | H2O + NAD + 3-Hydroxybenzaldehyde ⇌ 2 H+ + NADH + 3-Hydroxybenzoate | cytosol | 1.2.1.64 | 2776383028 or 2776383276 | -

Genes: 2776383028, 2776383276, 2776383206